A KEGG organism pathway
Organism: Streptomyces sp. TN58 (Prokaryotes > Bacteria > Actinomycetota > Streptomyces)
Genes are placed on KEGG's reference pathway by orthology. The organism may not use every step.

## Genes
BSL84_16600: endonuclease III [K10773; EC 3.2.2.-, 4.2.99.18]
BSL84_03990: uracil-DNA glycosylase [K03648; EC 3.2.2.27]
BSL84_05260: uracil-DNA glycosylase [K03648; EC 3.2.2.27]
BSL84_15740: adenine glycosylase [K03575; EC 3.2.2.31]
BSL84_07755: 3-methyladenine DNA glycosylase [K03652; EC 3.2.2.21]
BSL84_23965: DNA-formamidopyrimidine glycosylase [K10563; EC 3.2.2.23, 4.2.99.18]
BSL84_29320: endonuclease VIII [K10563; EC 3.2.2.23, 4.2.99.18]
BSL84_11470: DNA glycosylase [K05522; EC 3.2.2.-, 4.2.99.18]
BSL84_24635: DNA glycosylase [K05522; EC 3.2.2.-, 4.2.99.18]
BSL84_27840: DNA-3-methyladenine glycosylase [K13529; EC 3.2.2.21]
BSL84_21895: 3-methyladenine DNA glycosylase [K01246; EC 3.2.2.20]
BSL84_05045: double-stranded uracil-DNA glycosylase [K03649; EC 3.2.2.28]
BSL84_13645: exodeoxyribonuclease III [K01142; EC 3.1.11.2]
BSL84_27225: exodeoxyribonuclease III [K01142; EC 3.1.11.2]
BSL84_09275: endonuclease IV [K01151; EC 3.1.21.2]
BSL84_08575: DNA polymerase I [K02335; EC 2.7.7.7]
BSL84_00960: DNA ligase (NAD(+)) LigA [K01972; EC 6.5.1.2]
BSL84_23530: DNA ligase (NAD(+)) LigA [K01972; EC 6.5.1.2]

The pathway described above: Base excision repair - Streptomyces sp. TN58
KEGG pathway sttn03410
Class: Genetic Information Processing > Replication and repair
